AGORA2 Staphylococcus aureus CN79: Ubiquinone and other terpenoid-quinone biosynthesis
Organism: Staphylococcus aureus CN79
24 reactions and 11 genes.

1. Hydroxybenzoate octaprenyltransferase, EC 2.5.1.39
   4-hydroxybenzoate + all-trans-Octaprenyl diphosphate -> 3-Octaprenyl-4-hydroxybenzoate + Diphosphate  (cytosol)

2. Octaprenyl-hydroxybenzoate decarboxylase, EC 4.1.1.-
   3-Octaprenyl-4-hydroxybenzoate + proton -> 2-Octaprenylphenol + Carbon dioxide  (cytosol)

3. 2-Octaprenylphenol hydroxylase (anaerobic)
   2-Octaprenylphenol + 2 ATP + 3 Water + Nicotinamide adenine dinucleotide -> 2-Octaprenyl-6-hydroxyphenol + 2 ADP + 3 proton + Nicotinamide adenine dinucleotide - reduced + 2 hydrogenphosphate  (cytosol)

4. 2-octaprenyl-6-hydroxyphenol methylase, EC 2.1.1.222, 2.1.1.64
   2-Octaprenyl-6-hydroxyphenol + S-Adenosyl-L-methionine -> 2-Octaprenyl-6-methoxyphenol + S-Adenosyl-L-homocysteine + proton  (cytosol)

5. 2-octaprenyl-6-methoxyphenol hydroxylase (anaerobic), EC 1.14.13.-
   2-Octaprenyl-6-methoxyphenol + 2 ATP + 3 Water + Nicotinamide adenine dinucleotide -> 2-Octaprenyl-6-methoxy-1,4-benzoquinol + 2 ADP + 3 proton + Nicotinamide adenine dinucleotide - reduced + 2 hydrogenphosphate  (cytosol)

6. 2-Octaprenyl-6-methoxy-benzoquinol methylase, EC 2.1.1.201
   2-Octaprenyl-6-methoxy-1,4-benzoquinol + S-Adenosyl-L-methionine -> 2-Octaprenyl-3-methyl-6-methoxy- 1,4-benzoquinol + S-Adenosyl-L-homocysteine + proton  (cytosol)

7. 2-Octaprenyl-3-methyl-6-methoxy-1,4-benzoquinol hydroxylase (anaerobic), EC 1.14.13.-
   2-Octaprenyl-3-methyl-6-methoxy- 1,4-benzoquinol + 2 ATP + 3 Water + Nicotinamide adenine dinucleotide -> 2-Octaprenyl-3-methyl-5-hydroxy-6-methoxy-1,4-benzoquinol + 2 ADP + 3 proton + Nicotinamide adenine dinucleotide - reduced + 2 hydrogenphosphate  (cytosol)

8. 3-Dimethylubiquinonol 3-methyltransferase, EC 2.1.1.64
   2-Octaprenyl-3-methyl-5-hydroxy-6-methoxy-1,4-benzoquinol + S-Adenosyl-L-methionine -> S-Adenosyl-L-homocysteine + proton + Ubiquinol-8  (cytosol)

9. S-adenosylmethione,2-demthylmenaquinone methyltransferase (menaquinone 7)
   S-Adenosyl-L-homocysteine + Menaquinol 7 + Nicotinamide adenine dinucleotide phosphate -> 2-Demethylmenaquinone 7 + S-Adenosyl-L-methionine + Nicotinamide adenine dinucleotide phosphate - reduced  (cytosol)

10. 1,4-dihydroxy-2-naphthoate polyprenyltransferase, EC 2.5.1.74
   2-Demethylmenaquinone 7 + Carbon dioxide + Nicotinamide adenine dinucleotide - reduced + Diphosphate -> 1,4-Dihydroxy-2-naphthoate + all-trans-Heptaprenyl diphosphate + Nicotinamide adenine dinucleotide  (cytosol)

11. 1,4-dihydroxy-2-naphthoate octaprenyltransferase
   1,4-Dihydroxy-2-naphthoate + all-trans-Octaprenyl diphosphate -> 2-Demethylmenaquinone 8 + Carbon dioxide + proton + Diphosphate  (cytosol)
   Genes: 1242970.3.974.peg

12. S-adenosylmethione:2-demthylmenaquinone methyltransferase (menaquinone 8)
   2-Demethylmenaquinone 8 + S-Adenosyl-L-methionine <-> S-Adenosyl-L-homocysteine + proton + Menaquinone 8  (cytosol)
   Genes: 1242970.3.242.peg or 1242970.3.1414.peg

13. 1,4-dihydroxy-2-naphthoate octaprenyltransferase, EC 2.5.1.74
   1,4-Dihydroxy-2-naphthoate + proton + all-trans-Octaprenyl diphosphate -> 2-Demethylmenaquinol 8 + Carbon dioxide + Diphosphate  (cytosol)

14. S-adenosylmethione:2-demthylmenaquinole methyltransferase (menaquinone 8), EC 2.1.1.163
   2-Demethylmenaquinol 8 + S-Adenosyl-L-methionine -> S-Adenosyl-L-homocysteine + proton + Menaquinol 8  (cytosol)

15. 2 succinyl 6 hydroxy 2 4 cyclohexadiene 1 carboxylate synthase, EC 4.2.99.20, 2.2.1.9
   2-Oxoglutarate + proton + Isochorismate <-> 2-Succinyl-6-hydroxy-2,4-cyclohexadiene-1-carboxylate + Carbon dioxide + Pyruvate  (cytosol)

16. O-succinylbenzoate-CoA synthase, EC 4.2.1.-
   2-Succinyl-6-hydroxy-2,4-cyclohexadiene-1-carboxylate -> Water + o-Succinylbenzoate  (cytosol)
   Genes: 1242970.3.1735.peg

17. o-succinylbenzoate-CoA ligase, EC 6.2.1.26
   ATP + Coenzyme A + o-Succinylbenzoate -> AMP + Diphosphate + O-Succinylbenzoyl-CoA  (cytosol)
   Genes: 1242970.3.1736.peg

18. 1,4-dihydroxy-2-naphthoyl-CoA synthase
   proton + O-Succinylbenzoyl-CoA -> 1,4-Dihydroxy-2-naphthoyl-CoA + Water  (cytosol)
   Genes: CN79_RS09045

19. 1,4-dihydroxy-2-naphthoyl-CoA hydrolase
   1,4-Dihydroxy-2-naphthoyl-CoA + Water -> Coenzyme A + 1,4-Dihydroxy-2-naphthoate + proton  (cytosol)
   Genes: 1242970.3.876.peg

20. naphthoate synthase, EC 4.1.3.36
   O-Succinylbenzoyl-CoA -> Coenzyme A + 1,4-Dihydroxy-2-naphthoate  (cytosol)
   Genes: 1242970.3.978.peg

21. 4-hydroxybenzoate:pyruvate ligase, reversible
   4-hydroxybenzoate + Pyruvate <-> chorismate  (cytosol)

22. isochorismate synthase, EC 5.4.99.6
   chorismate <-> Isochorismate  (cytosol)
   Genes: 1242970.3.975.peg

23. 2-succinyl-5-enolpyruvyl-6-hydroxy-3-cyclohexene-1-carboxylic-acid synthase, EC 2.2.1.9
   2-Oxoglutarate + proton + Isochorismate -> 2-Succinyl-5-enolpyruvyl-6-hydroxy-3-cyclohexene-1-carboxylate + Carbon dioxide  (cytosol)
   Genes: 1242970.3.976.peg

24. 2-succinyl-6-hydroxy-2,4-cyclohexadiene-1-carboxylate synthase, EC 4.2.99.20
   2-Succinyl-5-enolpyruvyl-6-hydroxy-3-cyclohexene-1-carboxylate -> 2-Succinyl-6-hydroxy-2,4-cyclohexadiene-1-carboxylate + Pyruvate  (cytosol)
   Genes: 1242970.3.977.peg

Genes: 1242970.3.242.peg, 1242970.3.1414.peg, 1242970.3.974.peg, CN79_RS09045, 1242970.3.975.peg, 1242970.3.876.peg, 1242970.3.978.peg, 1242970.3.976.peg, 1242970.3.977.peg, 1242970.3.1736.peg, 1242970.3.1735.peg